Pathway: Sulfur cycle - Serratia sp. HRI
KEGG pathway serh01320
Organism: Serratia sp. HRI (Prokaryotes > Bacteria > Enterobacteria > Serratia)
Derived from the reference map by orthology, which does not show that the pathway is active here.
Only part of this genome's gene assignments is listed here.
Class: Pathway map

Assimilatory sulfate reduction, sulfate => H2S (module M00176, complete in this genome):
1) Sulfate => Adenylyl sulfate. ATP + Sulfate <=> Diphosphate + Adenylyl sulfate (R00529, EC 2.7.7.4). Catalysed by sulfate adenylyltransferase subunit 1: cysN (GF111_08980); sulfate adenylyltransferase subunit 2: cysD (GF111_08985).
2) Adenylyl sulfate => 3'-Phosphoadenylyl sulfate. ATP + Adenylyl sulfate <=> ADP + 3'-Phosphoadenylyl sulfate (R00509, EC 2.7.1.25). Catalysed by adenylylsulfate kinase: cysC (GF111_08975).
3) 3'-Phosphoadenylyl sulfate => Sulfite. Thioredoxin + 3'-Phosphoadenylyl sulfate <=> Thioredoxin disulfide + Sulfite + Adenosine 3',5'-bisphosphate (R02021, EC 1.8.4.8). Catalysed by phosphoadenosine phosphosulfate reductase: GF111_09000.
4) Sulfite => Hydrogen sulfide. Hydrogen sulfide + 3 NADP+ + 3 H2O <=> Sulfite + 3 NADPH + 3 H+ (R00858, EC 1.8.1.2). Catalysed by sulfite reductase (NADPH) flavoprotein alpha-component: cysJ (GF111_09010); sulfite reductase (NADPH) hemoprotein beta-component: cysI (GF111_09005).

Further reactions:
Hydrogen sulfide => L-Cysteine. O-Acetyl-L-serine + Hydrogen sulfide <=> L-Cysteine + Acetate (R00897, EC 2.5.1.47). Catalysed by cysteine synthase: GF111_07790, cysK (GF111_19825).
Links Tetrathionate and Thiosulfate. Tetrathionate + 2 e- <=> 2 Thiosulfate (R10150). Catalysed by tetrathionate reductase subunit A: ttrA (GF111_21035); tetrathionate reductase subunit B: ttrB (GF111_21025); tetrathionate reductase subunit C: ttrC (GF111_21030).

Modules complete in this genome:
Cysteine biosynthesis, serine => cysteine (M00021)
Assimilatory sulfate reduction, sulfate => H2S (M00176)
